A KEGG organism pathway
Organism: Klebsiella pneumoniae PMK1 (Prokaryotes > Bacteria > Enterobacteria > Klebsiella)
Derived from the reference map by orthology, which does not show that the pathway is active here.

## Genes
- htpG (PMK1_02785): High temperature protein G [K04079]
- hspA (PMK1_a00065): Spore protein SP21 [K13993]

The pathway described above: Protein processing in endoplasmic reticulum - Klebsiella pneumoniae PMK1
KEGG pathway kpx04141
Class: Genetic Information Processing > Folding, sorting and degradation

The endoplasmic reticulum (ER) is a subcellular organelle where proteins are folded with the help of lumenal chaperones. Newly synthesized peptides enter the ER via the sec61 pore and are glycosylated. Correctly folded proteins are packaged into transport vesicles that shuttle them to the Golgi complex. Misfolded proteins are retained within the ER lumen in complex with molecular chaperones. Proteins that are terminally misfolded bind to BiP and are directed toward degradation through the proteasome in a process called ER-associated degradation (ERAD). Accumulation of misfolded proteins in the ER causes ER stress and activates a signaling pathway called the unfolded protein response (UPR). In certain severe situations, however, the protective mechanisms activated by the UPR are not sufficient to restore normal ER function and cells die by apoptosis.
